Cardiolipin Biosynthesis CL(i-12:0/i-13:0/i-20:0/i-18:0) (SMP0051650, PW052558)

Organism: Homo sapiens
Category: Disease

Description:
Cardiolipin (CL) is an important component of the inner mitochondrial membrane where it constitutes about 20% of the total lipid composition. It is essential for the optimal function of numerous enzymes that are involved in mitochondrial energy metabolism. (Wikipedia) Cardiolipin biosynthesis occurs mainly in the mitochondria, but there also exists an alternative synthesis route for CDP-diacylglycerol that takes place in the endoplasmic reticulum. This second route may supplement this pathway. All membrane-localized enzymes are coloured dark green in the image. First, dihydroxyacetone phosphate (or glycerone phosphate) from glycolysis is used by the cytosolic enzyme glycerol-3-phosphate dehydrogenase [NAD(+)] to synthesize sn-glycerol 3-phosphate. Second, the mitochondrial outer membrane enzyme glycerol-3-phosphate acyltransferase esterifies an acyl-group to the sn-1 position of sn-glycerol 3-phosphate to form 1-acyl-sn-glycerol 3-phosphate (lysophosphatidic acid or LPA). Third, the enzyme 1-acyl-sn-glycerol-3-phosphate acyltransferase converts LPA into phosphatidic acid (PA or 1,2-diacyl-sn-glycerol 3-phosphate) by esterifying an acyl-group to the sn-2 position of the glycerol backbone. PA is then transferred to the inner mitochondrial membrane to continue cardiolipin synthesis. Fourth, magnesium-dependent phosphatidate cytidylyltransferase catalyzes the conversion of PA into CDP-diacylglycerol. Fifth, CDP-diacylglycerol--glycerol-3-phosphate 3-phosphatidyltransferase synthesizes phosphatidylglycerophosphate (PGP). Sixth, phosphatidylglycerophosphatase and protein-tyrosine phosphatase dephosphorylates PGP to form phosphatidylglycerol (PG). Last, cardiolipin synthase catalyzes the synthesis of cardiolipin by transferring a phosphatidyl group from a second CDP-diacylglycerol to PG. It requires a divalent metal cation cofactor. Newly synthesized cardiolipins undergo remodeling, a process carried out by the enzyme tafazzin. A mutated tafazzin gene disrupts this post-synthetic remodeling and causes Barth syndrome (BTHS), an X-linked human disease (PMID: 16973164). BTHS patients seem to lack acyl specificity and consequently, many potential cardiolipin species can exist (PMID: 16226238).

Proteins:
Phosphatidate cytidylyltransferase 2 (CDS2, O95674); Cardiolipin synthase (CRLS1, Q9UJA2); CDP-diacylglycerol--glycerol-3-phosphate 3-phosphatidyltransferase, mitochondrial (PGS1, Q32NB8); Glycerol-3-phosphate acyltransferase 1, mitochondrial (GPAM, Q9HCL2); Glycerol-3-phosphate dehydrogenase [NAD(+)], cytoplasmic (GPD1, P21695); Phosphatidylglycerophosphatase and protein-tyrosine phosphatase 1 (PTPMT1, Q8WUK0); 1-acyl-sn-glycerol-3-phosphate acyltransferase epsilon (AGPAT5, Q9NUQ2)

Metabolites:
CDP-DG(i-12:0/i-13:0); CDP-DG(i-20:0/i-18:0); CL(i-12:0/i-13:0/i-20:0/i-18:0); Coenzyme A; Cytidine monophosphate; Cytidine triphosphate; Dihydroxyacetone phosphate; Glycerol 3-phosphate; Hydrogen Ion; Isododecanoyl-CoA; Isotridecanoyl-CoA; LPA(i-12:0/0:0); NAD; NADH; PA(i-12:0/i-13:0); PG(i-12:0/i-13:0); PGP(i-12:0/i-13:0); Phosphate; Pyrophosphate; Water

Reactions and transport:
1. NADH + Dihydroxyacetone phosphate + Hydrogen Ion => NAD + Glycerol 3-phosphate; enzyme: Glycerol-3-phosphate dehydrogenase [NAD(+)], cytoplasmic (GPD1)
2. Isododecanoyl-CoA + Glycerol 3-phosphate => Coenzyme A + LPA(i-12:0/0:0); enzyme: Glycerol-3-phosphate acyltransferase 1, mitochondrial (GPAM)
3. LPA(i-12:0/0:0) + Isotridecanoyl-CoA => PA(i-12:0/i-13:0) + Coenzyme A; enzyme: 1-acyl-sn-glycerol-3-phosphate acyltransferase epsilon (AGPAT5)
4. PA(i-12:0/i-13:0) + Cytidine triphosphate => Pyrophosphate + CDP-DG(i-12:0/i-13:0); enzyme: Phosphatidate cytidylyltransferase 2 (CDS2); EC 2.7.7.41
5. CDP-DG(i-12:0/i-13:0) + Glycerol 3-phosphate => Cytidine monophosphate + PGP(i-12:0/i-13:0); enzyme: CDP-diacylglycerol--glycerol-3-phosphate 3-phosphatidyltransferase, mitochondrial (PGS1); EC 2.7.8.5
6. Water + PGP(i-12:0/i-13:0) => PG(i-12:0/i-13:0) + Phosphate; enzyme: Phosphatidylglycerophosphatase and protein-tyrosine phosphatase 1 (PTPMT1)
7. PG(i-12:0/i-13:0) + CDP-DG(i-20:0/i-18:0) => Cytidine monophosphate + CL(i-12:0/i-13:0/i-20:0/i-18:0); enzyme: Cardiolipin synthase (CRLS1)

Linked pathways:
Glycolysis via Dihydroxyacetone phosphate

References:
PMID 16678169, PMID 21173190, PMID 22409430, PMID 18238778, PMID 16460752, PMID 24549054, PMID 7772607, PMID 14702039, PMID 17974005